Biosynthesis of secondary metabolites - Mesorhizobium loti NZP2037 (part 3 of 3)
KEGG pathway mln01110
Organism: Mesorhizobium loti NZP2037 (Prokaryotes > Bacteria > Alphaproteobacteria > Mesorhizobium)
Derived from the reference map by orthology, which does not show that the pathway is active here.

## Further reactions
- Phosphatidyl-N-dimethylethanolamine <=> Phosphatidylcholine. S-Adenosyl-L-methionine + Phosphatidyl-N-dimethylethanolamine <=> S-Adenosyl-L-homocysteine + Phosphatidylcholine (R01320, EC 2.1.1.71). Catalysed by phosphatidylethanolamine/phosphatidyl-N-methylethanolamine N-methyltransferase: A9174_00760, A9174_03510.
- ADP <=> ATP. ATP + NDP <=> ADP + Nucleoside triphosphate (R00331, EC 2.7.4.6). Catalysed by nucleoside-diphosphate kinase: A9174_26800.
- L-Glutamate 5-semialdehyde <=> L-Glutamyl 5-phosphate. L-Glutamate 5-semialdehyde + Orthophosphate + NADP+ <=> L-Glutamyl 5-phosphate + NADPH + H+ (R03313, EC 1.2.1.41). Catalysed by glutamate-5-semialdehyde dehydrogenase: A9174_05990.
- N-Acetyl-L-glutamate 5-semialdehyde <=> N-Acetyl-L-glutamate 5-phosphate. N-Acetyl-L-glutamate 5-semialdehyde + Orthophosphate + NADP+ <=> N-Acetyl-L-glutamate 5-phosphate + NADPH + H+ (R03443, EC 1.2.1.38). Catalysed by N-acetyl-gamma-glutamyl-phosphate reductase: A9174_25185.
- L-Ornithine <=> Putrescine. L-Ornithine <=> Putrescine + CO2 (R00670, EC 4.1.1.17). Catalysed by ornithine decarboxylase: A9174_09925, A9174_18315.
- L-Ornithine <=> L-Proline. L-Ornithine <=> L-Proline + Ammonia (R00671, EC 4.3.1.12). Catalysed by ornithine cyclodeaminase: A9174_13975.
- sn-Glycerol 3-phosphate <=> Glycerone phosphate. sn-Glycerol 3-phosphate + NAD+ <=> Glycerone phosphate + NADH + H+ (R00842, EC 1.1.1.94). Catalysed by glycerol-3-phosphate dehydrogenase (NAD(P)+): A9174_05325.
- sn-Glycerol 3-phosphate <=> Glycerone phosphate. sn-Glycerol 3-phosphate + NADP+ <=> Glycerone phosphate + NADPH + H+ (R00844, EC 1.1.1.94). Catalysed by glycerol-3-phosphate dehydrogenase (NAD(P)+): A9174_05325.
- sn-Glycerol 3-phosphate <=> Glycerone phosphate. sn-Glycerol 3-phosphate + FAD <=> Glycerone phosphate + FADH2 (R00848, EC 1.1.5.3). Catalysed by glycerol-3-phosphate dehydrogenase: A9174_18810, A9174_22125.
- sn-Glycerol 3-phosphate <=> 1-Acyl-sn-glycerol 3-phosphate. Acyl phosphate + sn-Glycerol 3-phosphate <=> 1-Acyl-sn-glycerol 3-phosphate + Orthophosphate (R12241, EC 2.3.1.275). Catalysed by acyl phosphate:glycerol-3-phosphate acyltransferase: A9174_22255.
- D-Ribulose 5-phosphate <=> D-Xylulose 5-phosphate (R01529, EC 5.1.3.1). Catalysed by ribulose-phosphate 3-epimerase: A9174_03485, A9174_29455.
- 2-Polyprenyl-6-methoxyphenol <=> 2-Polyprenyl-6-methoxy-1,4-benzoquinone. 2-Polyprenyl-6-methoxyphenol + Oxygen <=> 2-Polyprenyl-6-methoxy-1,4-benzoquinone + H2O (R08773, EC 1.14.13.-). Catalysed by 2-octaprenyl-6-methoxyphenol hydroxylase: A9174_05220, A9174_22955.
- 2-Polyprenyl-6-methoxy-1,4-benzoquinone <=> 2-Polyprenyl-3-methyl-6-methoxy-1,4-benzoquinone. 2-Polyprenyl-6-methoxy-1,4-benzoquinone + S-Adenosyl-L-methionine <=> 2-Polyprenyl-3-methyl-6-methoxy-1,4-benzoquinone + S-Adenosyl-L-homocysteine (R08774). Catalysed by demethylmenaquinone methyltransferase / 2-methoxy-6-polyprenyl-1,4-benzoquinol methylase: A9174_09230.
- D-Fructose 6-phosphate <=> D-Fructose 1,6-bisphosphate. ATP + D-Fructose 6-phosphate <=> ADP + D-Fructose 1,6-bisphosphate (R00756, EC 2.7.1.11). Catalysed by ATP-dependent phosphofructokinase / diphosphate-dependent phosphofructokinase: A9174_02265.
- D-Fructose 1,6-bisphosphate <=> Glycerone phosphate + D-Glyceraldehyde 3-phosphate (R01068, EC 4.1.2.13). Catalysed by fructose-bisphosphate aldolase, class I: A9174_06995; fructose-bisphosphate aldolase, class II: A9174_10620, A9174_29250; fructose-bisphosphate aldolase, class I: A9174_29505.
- D-Glyceraldehyde 3-phosphate <=> Glycerone phosphate (R01015, EC 5.3.1.1). Catalysed by triosephosphate isomerase (TIM): A9174_22560.
- D-Glyceraldehyde 3-phosphate <=> 3-Phospho-D-glyceroyl phosphate. D-Glyceraldehyde 3-phosphate + Orthophosphate + NAD+ <=> 3-Phospho-D-glyceroyl phosphate + NADH + H+ (R01061, EC 1.2.1.12). Catalysed by glyceraldehyde 3-phosphate dehydrogenase (phosphorylating): A9174_07010.
- D-Glyceraldehyde 3-phosphate + D-Fructose 6-phosphate <=> D-Erythrose 4-phosphate + D-Xylulose 5-phosphate. D-Fructose 6-phosphate + D-Glyceraldehyde 3-phosphate <=> D-Erythrose 4-phosphate + D-Xylulose 5-phosphate (R01067, EC 2.2.1.1). Catalysed by transketolase: A9174_02525, A9174_02530, A9174_07015, A9174_34495.
- D-Glyceraldehyde 3-phosphate + Sedoheptulose 7-phosphate <=> D-Xylulose 5-phosphate + D-Ribose 5-phosphate. Sedoheptulose 7-phosphate + D-Glyceraldehyde 3-phosphate <=> D-Ribose 5-phosphate + D-Xylulose 5-phosphate (R01641, EC 2.2.1.1). Catalysed by transketolase: A9174_02525, A9174_02530, A9174_07015, A9174_34495.
- D-Ribose 5-phosphate <=> 5-Phospho-alpha-D-ribose 1-diphosphate. ATP + D-Ribose 5-phosphate <=> AMP + 5-Phospho-alpha-D-ribose 1-diphosphate (R01049, EC 2.7.6.1). Catalysed by ribose-phosphate pyrophosphokinase: A9174_11510.
- D-Ribose 5-phosphate <=> D-Ribulose 5-phosphate (R01056, EC 5.3.1.6). Catalysed by ribose 5-phosphate isomerase A: A9174_22910.
- D-Glyceraldehyde 3-phosphate + Sedoheptulose 7-phosphate <=> D-Erythrose 4-phosphate + D-Fructose 6-phosphate. Sedoheptulose 7-phosphate + D-Glyceraldehyde 3-phosphate <=> D-Erythrose 4-phosphate + D-Fructose 6-phosphate (R08575, EC 2.2.1.2). Catalysed by transaldolase: A9174_05870, A9174_34505.
- D-Fructose 6-phosphate <=> D-Fructose 1,6-bisphosphate. D-Fructose 1,6-bisphosphate + H2O <=> D-Fructose 6-phosphate + Orthophosphate (R00762, EC 3.1.3.11). Catalysed by fructose-1,6-bisphosphatase II / sedoheptulose-1,7-bisphosphatase: A9174_21265.
- D-Fructose 6-phosphate <=> D-Fructose 1,6-bisphosphate. Diphosphate + D-Fructose 6-phosphate <=> Orthophosphate + D-Fructose 1,6-bisphosphate (R00764, EC 2.7.1.90). Catalysed by ATP-dependent phosphofructokinase / diphosphate-dependent phosphofructokinase: A9174_02265.
- D-Mannose 1-phosphate <=> NDP-D-mannose (R11429). Catalysed by NDP-mannose synthase: A9174_13920.
- 2-Oxoadipate <=> Glutaryl-CoA. 2-Oxoadipate + CoA + NAD+ <=> Glutaryl-CoA + CO2 + NADH + H+ (R01933, EC 1.2.1.-). Catalysed by dihydrolipoyl dehydrogenase: A9174_04455, A9174_05070, A9174_23255; 2-oxoglutarate dehydrogenase E2 component (dihydrolipoamide succinyltransferase): A9174_05055.
- Glutaryl-CoA <=> Crotonoyl-CoA. Glutaryl-CoA + Electron-transferring flavoprotein <=> Crotonoyl-CoA + Reduced electron-transferring flavoprotein + CO2 (R02488, EC 1.3.8.6). Catalysed by glutaryl-CoA dehydrogenase: A9174_10325.
- Indole <=> L-Tryptophan. L-Serine + Indole <=> L-Tryptophan + H2O (R00674, EC 4.2.1.20). Catalysed by tryptophan synthase alpha chain: A9174_02070; tryptophan synthase beta chain: A9174_02075, A9174_10650.
- Shikimate <=> 3-Dehydroshikimate. Shikimate + PQQ <=> 3-Dehydroshikimate + PQQH2 (R02415, EC 1.1.5.8). Catalysed by quinate dehydrogenase (quinone): A9174_11175.
- L-Arginine <=> Urea + L-Ornithine. L-Arginine + H2O <=> L-Ornithine + Urea (R00551, EC 3.5.3.1). Catalysed by arginase: A9174_02295, A9174_13980.
- L-Arginine <=> L-Citrulline. L-Arginine + H2O <=> L-Citrulline + Ammonia (R00552, EC 3.5.3.6). Catalysed by arginine deiminase: A9174_15025.
- Agmatine <=> Putrescine. Agmatine + H2O <=> Putrescine + Urea (R01157, EC 3.5.3.11). Catalysed by agmatinase: A9174_06880, A9174_23145, A9174_25180.
- Propanoyl-CoA <=> (S)-Methylmalonyl-CoA. ATP + Propanoyl-CoA + HCO3- <=> ADP + Orthophosphate + (S)-Methylmalonyl-CoA (R01859, EC 6.4.1.3). Catalysed by propionyl-CoA carboxylase alpha subunit: A9174_21495, A9174_34680; propionyl-CoA carboxylase beta subunit: A9174_23420, A9174_34690.
- Prephenate <=> 3-(4-Hydroxyphenyl)pyruvate. Prephenate + NAD+ <=> 3-(4-Hydroxyphenyl)pyruvate + CO2 + NADH + H+ (R01728, EC 1.3.1.12). Catalysed by cyclohexadieny/prephenate dehydrogenase: A9174_07890.
- Isocitrate <=> Oxalosuccinate. Isocitrate + NADP+ <=> Oxalosuccinate + NADPH + H+ (R01899, EC 1.1.1.42). Catalysed by isocitrate dehydrogenase: A9174_24640.
- Oxalosuccinate <=> 2-Oxoglutarate. Oxalosuccinate <=> 2-Oxoglutarate + CO2 (R00268, EC 1.1.1.42). Catalysed by isocitrate dehydrogenase: A9174_24640.
- (S)-Malate <=> Fumarate. (S)-Malate <=> Fumarate + H2O (R01082, EC 4.2.1.2). Catalysed by fumarate hydratase, class I: A9174_31735; fumarate hydratase, class II: A9174_26415.
- D-Glucose 1-phosphate <=> alpha-D-Glucose 6-phosphate (R00959, EC 5.4.2.2). Catalysed by phosphoglucomutase: A9174_28075, A9174_34490.
- alpha-D-Glucose 6-phosphate <=> beta-D-Glucose 6-phosphate (R02739, EC 5.3.1.9). Catalysed by glucose-6-phosphate isomerase: A9174_00600, A9174_34500.
- beta-D-Glucose 6-phosphate <=> D-Glucono-1,5-lactone 6-phosphate. beta-D-Glucose 6-phosphate + NADP+ <=> D-Glucono-1,5-lactone 6-phosphate + NADPH + H+ (R02736, EC 1.1.1.363, 1.1.1.49). Catalysed by glucose-6-phosphate 1-dehydrogenase: A9174_05390, A9174_12990.
- D-Glucono-1,5-lactone 6-phosphate <=> 6-Phospho-D-gluconate. D-Glucono-1,5-lactone 6-phosphate + H2O <=> 6-Phospho-D-gluconate (R02035, EC 3.1.1.31). Catalysed by 6-phosphogluconolactonase: A9174_12985.
- 6-Phospho-D-gluconate <=> D-Ribulose 5-phosphate. 6-Phospho-D-gluconate + NADP+ <=> D-Ribulose 5-phosphate + CO2 + NADPH + H+ (R01528, EC 1.1.1.44). Catalysed by 6-phosphogluconate dehydrogenase: A9174_05395, A9174_08775.
- 6-Phospho-D-gluconate <=> D-Ribulose 5-phosphate. 6-Phospho-D-gluconate + NAD+ <=> D-Ribulose 5-phosphate + CO2 + NADH + H+ (R10221, EC 1.1.1.343). Catalysed by 6-phosphogluconate dehydrogenase: A9174_05395, A9174_08775.
- beta-D-Glucose 6-phosphate <=> D-Glucono-1,5-lactone 6-phosphate. beta-D-Glucose 6-phosphate + NAD+ <=> D-Glucono-1,5-lactone 6-phosphate + NADH + H+ (R10907, EC 1.1.1.363). Catalysed by glucose-6-phosphate 1-dehydrogenase: A9174_05390, A9174_12990.
- alpha-D-Glucose 6-phosphate <=> beta-D-Fructose 6-phosphate (R02740, EC 5.3.1.9). Catalysed by glucose-6-phosphate isomerase: A9174_00600, A9174_34500.
- alpha-D-Glucose 6-phosphate <=> D-Fructose 6-phosphate (R13199, EC 5.3.1.9). Catalysed by glucose-6-phosphate isomerase: A9174_00600, A9174_34500.
- D-Glucose 1-phosphate <=> D-Glucose 6-phosphate (R08639, EC 5.4.2.2). Catalysed by phosphoglucomutase: A9174_28075, A9174_34490.
- D-Glucose 6-phosphate <=> D-Glucose. ATP + D-Glucose <=> ADP + D-Glucose 6-phosphate (R00299, EC 2.7.1.2). Catalysed by glucokinase: A9174_03835; glucokinase: A9174_29450.
- D-Glucono-1,5-lactone <=> D-Gluconic acid. D-Glucono-1,5-lactone + H2O <=> D-Gluconic acid (R01519, EC 3.1.1.17). Catalysed by gluconolactonase: A9174_04955, A9174_30485.
- D-Gluconic acid <=> 6-Phospho-D-gluconate. ATP + D-Gluconic acid <=> ADP + 6-Phospho-D-gluconate (R01737, EC 2.7.1.12). Catalysed by gluconokinase: A9174_17960.
- D-Glucose <=> D-Glucono-1,5-lactone. D-Glucose + Ubiquinone <=> D-Glucono-1,5-lactone + Ubiquinol (R06620, EC 1.1.5.2). Catalysed by quinoprotein glucose dehydrogenase: A9174_18625, A9174_19590, A9174_34515.
- D-Glucose 6-phosphate <=> D-Fructose 6-phosphate (R00771, EC 5.3.1.9). Catalysed by glucose-6-phosphate isomerase: A9174_00600, A9174_34500.
- 1D-myo-Inositol 3-phosphate <=> myo-Inositol. 1D-myo-Inositol 3-phosphate + H2O <=> myo-Inositol + Orthophosphate (R01187, EC 3.1.3.25). Catalysed by myo-inositol-1(or 4)-monophosphatase: A9174_02955, A9174_06310, A9174_25995.
- myo-Inositol <=> 2,4,6/3,5-Pentahydroxycyclohexanone. myo-Inositol + NAD+ <=> 2,4,6/3,5-Pentahydroxycyclohexanone + NADH + H+ (R01183, EC 1.1.1.18). Catalysed by myo-inositol 2-dehydrogenase / D-chiro-inositol 1-dehydrogenase: A9174_02380.
- Starch <=> D-Glucose 1-phosphate. Starch + Orthophosphate <=> Amylose + D-Glucose 1-phosphate (R02111, EC 2.4.1.1). Catalysed by glycogen phosphorylase: A9174_28095.
- L-Homoserine <=> O-Succinyl-L-homoserine. Succinyl-CoA + L-Homoserine <=> CoA + O-Succinyl-L-homoserine (R01777, EC 2.3.1.46). Catalysed by homoserine O-acetyltransferase/O-succinyltransferase: A9174_07880.
- Succinate <=> Succinyl-CoA. ATP + Succinate + CoA <=> ADP + Orthophosphate + Succinyl-CoA (R00405, EC 6.2.1.5). Catalysed by succinyl-CoA synthetase alpha subunit: A9174_05045; succinyl-CoA synthetase beta subunit: A9174_05030.
- Succinate <=> Fumarate. Quinone + Succinate <=> Hydroquinone + Fumarate (R02164, EC 1.3.5.1). Catalysed by succinate dehydrogenase flavoprotein subunit: A9174_05170; succinate dehydrogenase iron-sulfur subunit: A9174_05180; succinate dehydrogenase cytochrome b subunit: A9174_05160; succinate dehydrogenase membrane anchor subunit: A9174_05165.
- L-Threonine <=> Glycine. L-Threonine <=> Glycine + Acetaldehyde (R00751, EC 4.1.2.48). Catalysed by threonine aldolase: A9174_09720.
- L-Threonine <=> 2-Oxobutanoate. L-Threonine <=> 2-Oxobutanoate + Ammonia (R00996, EC 4.3.1.19). Catalysed by threonine dehydratase: A9174_03995, A9174_07990, A9174_24150, A9174_27960, A9174_29935.
- beta-Citronellol <=> (R)-(+)-Citronellal. beta-Citronellol + NAD+ <=> (R)-(+)-Citronellal + NADH + H+ (R10125, EC 1.1.1.-). Catalysed by citronellol/citronellal dehydrogenase: A9174_12500.
- Fe-coproporphyrin III <=> Coproporphyrin III. Fe-coproporphyrin III + 2 H+ <=> Coproporphyrin III + Fe2+ (R11329, EC 4.99.1.9). Catalysed by protoporphyrin/coproporphyrin ferrochelatase: A9174_09775.
- Aminofructose 6-phosphate <=> Iminoerythrose 4-phosphate. Aminofructose 6-phosphate + D-Ribose 5-phosphate <=> Iminoerythrose 4-phosphate + Sedoheptulose 7-phosphate (R06590, EC 2.2.1.1). Catalysed by transketolase: A9174_02525, A9174_02530, A9174_07015, A9174_34495.
- AMP <=> ADP. ATP + AMP <=> 2 ADP (R00127, EC 2.7.4.3). Catalysed by adenylate kinase: A9174_23530.
- IMP <=> 1-(5'-Phosphoribosyl)-5-formamido-4-imidazolecarboxamide. IMP + H2O <=> 1-(5'-Phosphoribosyl)-5-formamido-4-imidazolecarboxamide (R01127, EC 3.5.4.10). Catalysed by phosphoribosylaminoimidazolecarboxamide formyltransferase / IMP cyclohydrolase: A9174_05765.
- IMP <=> Xanthosine 5'-phosphate. IMP + NAD+ + H2O <=> Xanthosine 5'-phosphate + NADH + H+ (R01130, EC 1.1.1.205). Catalysed by IMP dehydrogenase: A9174_25590.
- Xanthosine 5'-phosphate <=> Xanthine. Xanthosine 5'-phosphate + Diphosphate <=> Xanthine + 5-Phospho-alpha-D-ribose 1-diphosphate (R02142, EC 2.4.2.22, 2.4.2.8). Catalysed by hypoxanthine phosphoribosyltransferase: A9174_07960; xanthine phosphoribosyltransferase: A9174_24255.
- Xanthosine 5'-phosphate <=> Xanthosine. Xanthosine 5'-phosphate + H2O <=> Xanthosine + Orthophosphate (R02719, EC 3.1.3.5). Catalysed by 5'/3'-nucleotidase: A9174_07495, A9174_20835; 5'-nucleotidase / UDP-sugar diphosphatase: A9174_09780.
- Xanthosine <=> Xanthine. Xanthosine + Orthophosphate <=> Xanthine + alpha-D-Ribose 1-phosphate (R02297, EC 2.4.2.1). Catalysed by purine-nucleoside phosphorylase: A9174_09255; purine-nucleoside phosphorylase: A9174_21900.
- Sulfate <=> Adenylyl sulfate. ATP + Sulfate <=> Diphosphate + Adenylyl sulfate (R00529, EC 2.7.7.4). Catalysed by bifunctional enzyme CysN/CysC: A9174_28140; sulfate adenylyltransferase subunit 2: A9174_28145.
- L-Asparagine <=> L-Aspartate. ATP + L-Aspartate + L-Glutamine + H2O <=> AMP + Diphosphate + L-Asparagine + L-Glutamate (R00578, EC 6.3.5.4). Catalysed by asparagine synthase (glutamine-hydrolysing): A9174_01245, A9174_13835, A9174_13880, A9174_32560.
- N-Acetylornithine <=> L-Ornithine. N-Acetylornithine + H2O <=> Acetate + L-Ornithine (R00669, EC 3.5.1.16). Catalysed by acetylornithine deacetylase: A9174_13320, A9174_29780, A9174_32060.
- Ethanol <=> Acetaldehyde. Ethanol + NAD+ <=> Acetaldehyde + NADH + H+ (R00754, EC 1.1.1.1). Catalysed by alcohol dehydrogenase: A9174_20590; S-(hydroxymethyl)glutathione dehydrogenase / alcohol dehydrogenase: A9174_21490, A9174_34760; alcohol dehydrogenase, propanol-preferring: A9174_20590, A9174_15135.
- 5-Phosphoribosylamine <=> 5-Phospho-alpha-D-ribose 1-diphosphate. 5-Phosphoribosylamine + Diphosphate + L-Glutamate <=> L-Glutamine + 5-Phospho-alpha-D-ribose 1-diphosphate + H2O (R01072, EC 2.4.2.14). Catalysed by amidophosphoribosyltransferase: A9174_27100.
- L-Leucine <=> 4-Methyl-2-oxopentanoate. L-Leucine + 2-Oxoglutarate <=> 4-Methyl-2-oxopentanoate + L-Glutamate (R01090, EC 2.6.1.42). Catalysed by branched-chain amino acid aminotransferase: A9174_11590, A9174_27860.
- Butanoyl-CoA <=> Crotonoyl-CoA. Butanoyl-CoA + FAD <=> FADH2 + Crotonoyl-CoA (R01175, EC 1.3.8.7). Catalysed by acyl-CoA dehydrogenase: A9174_02195, A9174_09500.
- alpha-D-Glucose <=> beta-D-Glucose (R01602, EC 5.1.3.3). Catalysed by aldose 1-epimerase: A9174_02580, A9174_20470, A9174_28915, A9174_29660.
- beta-D-Glucose <=> beta-D-Glucose 6-phosphate. ATP + beta-D-Glucose <=> ADP + beta-D-Glucose 6-phosphate (R01600, EC 2.7.1.2). Catalysed by glucokinase: A9174_03835; glucokinase: A9174_29450.
- beta-D-Glucose <=> beta-D-Glucose 6-phosphate. Polyphosphate + beta-D-Glucose <=> Polyphosphate + beta-D-Glucose 6-phosphate (R02187, EC 2.7.1.63). Catalysed by polyphosphate glucokinase: A9174_05385.
- Apo-[acyl-carrier protein] <=> Acyl-carrier protein. CoA + Apo-[acyl-carrier protein] <=> Adenosine 3',5'-bisphosphate + Acyl-carrier protein (R01625, EC 2.7.8.7). Catalysed by holo-[acyl-carrier protein] synthase: A9174_27385.
- alpha-D-Glucose <=> alpha-D-Glucose 6-phosphate. ATP + alpha-D-Glucose <=> ADP + alpha-D-Glucose 6-phosphate (R01786, EC 2.7.1.2). Catalysed by glucokinase: A9174_03835; glucokinase: A9174_29450.
- (S)-3-Hydroxybutanoyl-CoA <=> Acetoacetyl-CoA. (S)-3-Hydroxybutanoyl-CoA + NAD+ <=> Acetoacetyl-CoA + NADH + H+ (R01975, EC 1.1.1.35). Catalysed by 3-hydroxyacyl-CoA dehydrogenase / enoyl-CoA hydratase / 3-hydroxybutyryl-CoA epimerase: A9174_33455.
- alpha-D-Glucose <=> alpha-D-Glucose 6-phosphate. Polyphosphate + alpha-D-Glucose <=> Polyphosphate + alpha-D-Glucose 6-phosphate (R02189, EC 2.7.1.63). Catalysed by polyphosphate glucokinase: A9174_05385.
- N-Acetylornithine <=> N-Acetyl-L-glutamate 5-semialdehyde. N-Acetylornithine + 2-Oxoglutarate <=> N-Acetyl-L-glutamate 5-semialdehyde + L-Glutamate (R02283, EC 2.6.1.11). Catalysed by acetylornithine/N-succinyldiaminopimelate aminotransferase: A9174_33380.
- (R,R)-Butane-2,3-diol <=> (R)-Acetoin. (R,R)-Butane-2,3-diol + NAD+ <=> (R)-Acetoin + NADH + H+ (R02946, EC 1.1.1.4). Catalysed by meso-butanediol dehydrogenase / (S,S)-butanediol dehydrogenase / diacetyl reductase: A9174_30495.
- (S)-3-Hydroxybutanoyl-CoA <=> Crotonoyl-CoA. (S)-3-Hydroxybutanoyl-CoA <=> Crotonoyl-CoA + H2O (R03026, EC 4.2.1.150, 4.2.1.17). Catalysed by enoyl-CoA hydratase: A9174_33625; short-chain-enoyl-CoA hydratase: A9174_09655, A9174_26530; 3-hydroxyacyl-CoA dehydrogenase / enoyl-CoA hydratase / 3-hydroxybutyryl-CoA epimerase: A9174_33455.
- (S)-2-Methylbutanoyl-CoA <=> 2-Methylbut-2-enoyl-CoA. (S)-2-Methylbutanoyl-CoA + Acceptor <=> 2-Methylbut-2-enoyl-CoA + Reduced acceptor (R03172, EC 1.3.8.7). Catalysed by acyl-CoA dehydrogenase: A9174_02195, A9174_09500.
- Links (S)-2-Methylbutanoyl-CoA and CoA. (S)-2-Methylbutanoyl-CoA + Enzyme N6-(dihydrolipoyl)lysine <=> CoA + [Dihydrolipoyllysine-residue (2-methylpropanoyl)transferase] S-(2-methylbutanoyl)dihydrolipoyllysine (R03174, EC 2.3.1.168). Catalysed by 2-oxoisovalerate dehydrogenase E2 component (dihydrolipoyl transacylase): A9174_04450.
- (S,S)-Butane-2,3-diol <=> (S)-Acetoin. (S,S)-Butane-2,3-diol + NAD+ <=> (S)-Acetoin + NADH + H+ (R03707, EC 1.1.1.76). Catalysed by meso-butanediol dehydrogenase / (S,S)-butanediol dehydrogenase / diacetyl reductase: A9174_30495.
- 5-Phosphoribosylamine <=> 5'-Phosphoribosylglycinamide. ATP + 5-Phosphoribosylamine + Glycine <=> ADP + Orthophosphate + 5'-Phosphoribosylglycinamide (R04144, EC 6.3.4.13). Catalysed by phosphoribosylamine---glycine ligase: A9174_28615.
- 5'-Phosphoribosylglycinamide <=> 5'-Phosphoribosyl-N-formylglycinamide. 10-Formyltetrahydrofolate + 5'-Phosphoribosylglycinamide <=> Tetrahydrofolate + 5'-Phosphoribosyl-N-formylglycinamide (R04325, EC 2.1.2.2). Catalysed by phosphoribosylglycinamide formyltransferase 1: A9174_26610.
- 5'-Phosphoribosyl-N-formylglycinamide <=> 2-(Formamido)-N1-(5'-phosphoribosyl)acetamidine. ATP + 5'-Phosphoribosyl-N-formylglycinamide + L-Glutamine + H2O <=> ADP + Orthophosphate + 2-(Formamido)-N1-(5'-phosphoribosyl)acetamidine + L-Glutamate (R04463, EC 6.3.5.3). Catalysed by phosphoribosylformylglycinamidine synthase subunit PurS: A9174_24525; phosphoribosylformylglycinamidine synthase subunit PurQ / glutaminase: A9174_24535; phosphoribosylformylglycinamidine synthase subunit PurL: A9174_24565.
- 2-(Formamido)-N1-(5'-phosphoribosyl)acetamidine <=> Aminoimidazole ribotide. ATP + 2-(Formamido)-N1-(5'-phosphoribosyl)acetamidine <=> ADP + Orthophosphate + Aminoimidazole ribotide (R04208, EC 6.3.3.1). Catalysed by phosphoribosylformylglycinamidine cyclo-ligase: A9174_26605.
- Aminoimidazole ribotide <=> 5-Carboxyamino-1-(5-phospho-D-ribosyl)imidazole. ATP + Aminoimidazole ribotide + HCO3- <=> ADP + Orthophosphate + 5-Carboxyamino-1-(5-phospho-D-ribosyl)imidazole (R07404, EC 6.3.4.18). Catalysed by 5-(carboxyamino)imidazole ribonucleotide synthase: A9174_06740.
- 5-Carboxyamino-1-(5-phospho-D-ribosyl)imidazole <=> 1-(5-Phospho-D-ribosyl)-5-amino-4-imidazolecarboxylate (R07405, EC 5.4.99.18). Catalysed by 5-(carboxyamino)imidazole ribonucleotide mutase: A9174_06745.
- 1-(5-Phospho-D-ribosyl)-5-amino-4-imidazolecarboxylate <=> 1-(5'-Phosphoribosyl)-5-amino-4-(N-succinocarboxamide)-imidazole. ATP + 1-(5-Phospho-D-ribosyl)-5-amino-4-imidazolecarboxylate + L-Aspartate <=> ADP + Orthophosphate + 1-(5'-Phosphoribosyl)-5-amino-4-(N-succinocarboxamide)-imidazole (R04591, EC 6.3.2.6). Catalysed by phosphoribosylaminoimidazole-succinocarboxamide synthase: A9174_11800, A9174_24520.
- 1-(5'-Phosphoribosyl)-5-amino-4-(N-succinocarboxamide)-imidazole <=> 1-(5'-Phosphoribosyl)-5-amino-4-imidazolecarboxamide. 1-(5'-Phosphoribosyl)-5-amino-4-(N-succinocarboxamide)-imidazole <=> Fumarate + 1-(5'-Phosphoribosyl)-5-amino-4-imidazolecarboxamide (R04559, EC 4.3.2.2). Catalysed by adenylosuccinate lyase: A9174_24490.
- 1-(5'-Phosphoribosyl)-5-amino-4-imidazolecarboxamide <=> 1-(5'-Phosphoribosyl)-5-formamido-4-imidazolecarboxamide. 10-Formyltetrahydrofolate + 1-(5'-Phosphoribosyl)-5-amino-4-imidazolecarboxamide <=> Tetrahydrofolate + 1-(5'-Phosphoribosyl)-5-formamido-4-imidazolecarboxamide (R04560, EC 2.1.2.3). Catalysed by phosphoribosylaminoimidazolecarboxamide formyltransferase / IMP cyclohydrolase: A9174_05765.
- (2S,3S)-3-Hydroxy-2-methylbutanoyl-CoA <=> 2-Methylacetoacetyl-CoA. (2S,3S)-3-Hydroxy-2-methylbutanoyl-CoA + NAD+ <=> 2-Methylacetoacetyl-CoA + NADH + H+ (R04203, EC 1.1.1.35). Catalysed by 3-hydroxyacyl-CoA dehydrogenase / enoyl-CoA hydratase / 3-hydroxybutyryl-CoA epimerase: A9174_33455.
- (2S,3S)-3-Hydroxy-2-methylbutanoyl-CoA <=> 2-Methylbut-2-enoyl-CoA. (2S,3S)-3-Hydroxy-2-methylbutanoyl-CoA <=> 2-Methylbut-2-enoyl-CoA + H2O (R04204, EC 4.2.1.17). Catalysed by enoyl-CoA hydratase: A9174_33625; 3-hydroxyacyl-CoA dehydrogenase / enoyl-CoA hydratase / 3-hydroxybutyryl-CoA epimerase: A9174_33455.
- 2-Octaprenyl-6-methoxy-1,4-benzoquinone <=> 2-Octaprenyl-3-methyl-6-methoxy-1,4-benzoquinone. 2-Octaprenyl-6-methoxy-1,4-benzoquinone + S-Adenosyl-L-methionine <=> 2-Octaprenyl-3-methyl-6-methoxy-1,4-benzoquinone + S-Adenosyl-L-homocysteine (R04990). Catalysed by demethylmenaquinone methyltransferase / 2-methoxy-6-polyprenyl-1,4-benzoquinol methylase: A9174_09230.
- 2-Octaprenyl-3-methyl-5-hydroxy-6-methoxy-1,4-benzoquinone <=> Ubiquinone-8. 2-Octaprenyl-3-methyl-5-hydroxy-6-methoxy-1,4-benzoquinone + S-Adenosyl-L-methionine <=> Ubiquinone-8 + S-Adenosyl-L-homocysteine (R05614, EC 2.1.1.64). Catalysed by 2-polyprenyl-6-hydroxyphenyl methylase / 3-demethylubiquinone-9 3-methyltransferase: A9174_08275.
- dTDP-6-deoxy-beta-L-talose <=> dTDP-L-rhamnose (R10279, EC 5.1.3.25). Catalysed by dTDP-L-rhamnose 4-epimerase: A9174_28210.
- meso-2,3-Butanediol <=> (R)-Acetoin. meso-2,3-Butanediol + NAD+ <=> (R)-Acetoin + NADH + H+ (R10505, EC 1.1.1.-). Catalysed by meso-butanediol dehydrogenase / (S,S)-butanediol dehydrogenase / diacetyl reductase: A9174_30495.
- UDP-glucose <=> D-Glucose 1-phosphate. UTP + D-Glucose 1-phosphate <=> Diphosphate + UDP-glucose (R00289, EC 2.7.7.9). Catalysed by UTP--glucose-1-phosphate uridylyltransferase: A9174_01160, A9174_09745.
- D-Fructose <=> D-Fructose 6-phosphate. ATP + D-Fructose <=> ADP + D-Fructose 6-phosphate (R00760, EC 2.7.1.4). Catalysed by fructokinase: A9174_28125.
- Sucrose <=> D-Fructose. Sucrose + H2O <=> D-Fructose + D-Glucose (R00801, EC 3.2.1.20). Catalysed by alpha-glucosidase: A9174_01925, A9174_28060.
- UDP-glucose <=> alpha,alpha'-Trehalose 6-phosphate. UDP-glucose + alpha-D-Glucose 6-phosphate <=> UDP + alpha,alpha'-Trehalose 6-phosphate (R02737, EC 2.4.1.15). Catalysed by trehalose 6-phosphate synthase: A9174_35515; trehalose 6-phosphate synthase/phosphatase: A9174_22235.
- alpha,alpha'-Trehalose 6-phosphate <=> alpha,alpha-Trehalose. alpha,alpha'-Trehalose 6-phosphate + H2O <=> alpha,alpha-Trehalose + Orthophosphate (R02778, EC 3.1.3.12). Catalysed by trehalose 6-phosphate phosphatase: A9174_22240; trehalose 6-phosphate synthase/phosphatase: A9174_22235.
- (S)-3-Methyl-2-oxopentanoic acid + Enzyme N6-(lipoyl)lysine <=> [Dihydrolipoyllysine-residue (2-methylpropanoyl)transferase] S-(2-methylbutanoyl)dihydrolipoyllysine + CO2 (R04225, EC 1.2.4.4). Catalysed by 2-oxoisovalerate dehydrogenase E1 component subunit alpha: A9174_04440; 2-oxoisovalerate dehydrogenase E1 component subunit beta: A9174_04445; 2-oxoisovalerate dehydrogenase E1 component: A9174_02510.
- Prephytoene diphosphate <=> all-trans-Phytoene + Diphosphate (R07270, EC 2.5.1.32). Catalysed by 15-cis-phytoene synthase: A9174_20880.
- Enzyme N6-(dihydrolipoyl)lysine + NAD+ <=> Enzyme N6-(lipoyl)lysine + NADH + H+ (R07618, EC 1.8.1.4). Catalysed by dihydrolipoyl dehydrogenase: A9174_04455, A9174_05070, A9174_23255.

## Other genes on the map
- A9174_28295: pyruvate, phosphate dikinase [K01006; EC 2.7.9.1]
- A9174_25325: phosphate acyltransferase [K03621; EC 2.3.1.274]
- A9174_34410: lipid carrier [K24843]

## Modules complete in this genome
- Valine/isoleucine biosynthesis, pyruvate => valine / 2-oxobutanoate => isoleucine (M00019)
- Cysteine biosynthesis, serine => cysteine (M00021)
- Shikimate pathway, phosphoenolpyruvate + erythrose-4P => chorismate (M00022)
- Tryptophan biosynthesis, chorismate => tryptophan (M00023)
- C10-C20 isoprenoid biosynthesis, bacteria (M00364)
- Histidine biosynthesis, PRPP => histidine (M00026)
- Glyoxylate cycle (M00012)
- Pantothenate biosynthesis, valine/L-aspartate => pantothenate (M00119)
- Threonine biosynthesis, aspartate => homoserine => threonine (M00018)
- Leucine biosynthesis, 2-oxoisovalerate => 2-oxoisocaproate (M00432)
- dTDP-L-Rha biosynthesis, Glc-1P => dTDP-L-Rha (M00793)

## Related pathways
- Glycolysis / Gluconeogenesis; Citrate cycle (TCA cycle); Pentose phosphate pathway; Ascorbate and aldarate metabolism; Ubiquinone and other terpenoid-quinone biosynthesis; Arginine biosynthesis; Purine metabolism; Alanine, aspartate and glutamate metabolism; Glycine, serine and threonine metabolism; Monobactam biosynthesis; Cysteine and methionine metabolism; Valine, leucine and isoleucine degradation; Valine, leucine and isoleucine biosynthesis; Lysine biosynthesis; Carbapenem biosynthesis; Histidine metabolism; Tryptophan metabolism; Phenylalanine, tyrosine and tryptophan biosynthesis; Novobiocin biosynthesis; Phenazine biosynthesis; Phosphonate and phosphinate metabolism; Cyanoamino acid metabolism; Starch and sucrose metabolism; Streptomycin biosynthesis; Polyketide sugar unit biosynthesis; Acarbose and validamycin biosynthesis; Glycerophospholipid metabolism; Glyoxylate and dicarboxylate metabolism; Butanoate metabolism; Riboflavin metabolism; Pantothenate and CoA biosynthesis; Porphyrin metabolism; Terpenoid backbone biosynthesis; Carotenoid biosynthesis; Biosynthesis of various alkaloids; Biosynthesis of various other secondary metabolites; Biosynthesis of various antibiotics; Biosynthesis of various plant secondary metabolites
